ceramide and sphingolipid recycling and degradation (yeast) in an organism or community that the file does not name
Subsystem of miBC2022_Pumilibacter_muris_CLA_AA_M08-draft (thh32/MiMiC2), a genome-scale metabolic model of an organism or community that the file does not name. It holds 25 reactions and 1 gene.

1. 2,5-dioxopentanoate:NADP+ 5-oxidoreductase, EC 1.2.1.3, 1.1.1.70
   H2O + NADP + 2,5-Dioxopentanoate <=> 2 H+ + 2-Oxoglutarate + NADPH  (cytosol)
   Genes: NODE_4_length_220726_cov_371.739609_109329_111899
   KEGG R00264; MetaNetX MNXR106443

2. Acetaldehyde:NAD+ oxidoreductase, EC 1.2.1.3, 1.1.1.70
   H2O + NAD + Acetaldehyde => 2 H+ + NADH + Acetate  (cytosol)
   Genes: NODE_4_length_220726_cov_371.739609_109329_111899
   KEGG R00710; MetaNetX MNXR95749

3. 3-aminopropanal:NAD+ oxidoreductase, EC 1.2.1.3, 1.1.1.70
   2 H+ + NADH + beta-Alanine <=> H2O + NAD + 3-Aminopropanal  (cytosol)
   Genes: NODE_4_length_220726_cov_371.739609_109329_111899
   KEGG R00904; MetaNetX MNXR95748

4. D-Glyceraldehyde:NAD+ oxidoreductase, EC 1.2.1.3, 1.1.1.70
   H2O + NAD + D-Glyceraldehyde => 2 H+ + NADH + Glycerate  (cytosol)
   Genes: NODE_4_length_220726_cov_371.739609_109329_111899
   KEGG R01752; MetaNetX MNXR100310

5. 4-Aminobutyraldehyde:NAD+ oxidoreductase, EC 1.2.1.3, 1.1.1.70
   H2O + NADP + 4-Aminobutanal => 2 H+ + NADPH + GABA  (cytosol)
   Genes: NODE_4_length_220726_cov_371.739609_109329_111899
   KEGG R01986; MetaNetX MNXR94991

6. 4-aminobutanal:NAD+ 1-oxidoreductase, EC 1.2.1.3, 1.1.1.70
   H2O + NAD + 4-Aminobutanal => 2 H+ + NADH + GABA  (cytosol)
   Genes: NODE_4_length_220726_cov_371.739609_109329_111899
   KEGG R02549; MetaNetX MNXR95191

7. Indole-3-acetaldehyde:NAD+ oxidoreductase, EC 1.2.1.3, 1.1.1.70
   H2O + NAD + Indoleacetaldehyde <=> 2 H+ + NADH + Indoleacetate  (cytosol)
   Genes: NODE_4_length_220726_cov_371.739609_109329_111899
   KEGG R02678; MetaNetX MNXR95744

8. 2-Propyn-1-al:NAD+ oxidoreductase, EC 1.2.1.3, 1.1.1.70
   H2O + NAD + 2-Propyn-1-al <=> 2 H+ + NADH + Propynoate  (cytosol)
   Genes: NODE_4_length_220726_cov_371.739609_109329_111899
   KEGG R02940; MetaNetX MNXR107839

9. D-Glucuronolactone:NAD+ oxidoreductase, EC 1.2.1.3, 1.1.1.70
   2 H2O + NAD + Glucurone => 3 H+ + NADH + D-Glucarate  (cytosol)
   Genes: NODE_4_length_220726_cov_371.739609_109329_111899
   KEGG R02957; MetaNetX MNXR95753

10. 4-Trimethylammoniobutanal:NAD+ 1-oxidoreductase, EC 1.2.1.3, 1.1.1.70
   H2O + NAD + 4-Trimethylammoniobutanal <=> 2 H+ + NADH + gamma-butyrobetaine  (cytosol)
   Genes: NODE_4_length_220726_cov_371.739609_109329_111899
   KEGG R03283; MetaNetX MNXR108074

11. 3,4-Dihydroxyphenylacetaldehyde:NAD+ oxidoreductase, EC 1.2.1.3, 1.1.1.70
   H2O + NAD + Protocatechuatealdehyde <=> 2 H+ + NADH + Homoprotocatechuate  (cytosol)
   Genes: NODE_4_length_220726_cov_371.739609_109329_111899
   KEGG R03300; MetaNetX MNXR94831

12. (S)-Methylmalonate semialdehyde:NAD+ oxidoreductase, EC 1.2.1.3, 1.1.1.70
   H2O + NAD + 3-Oxo-2-methylpropanoate <=> 2 H+ + NADH + Methylmalonate  (cytosol)
   Genes: NODE_4_length_220726_cov_371.739609_109329_111899

13. Imidazole acetaldehyde:NAD+ oxidoreductase, EC 1.2.1.3, 1.1.1.70
   H2O + NAD + Imidazole acetaldehyde <=> 2 H+ + NADH + 4-Imidazoleacetate  (cytosol)
   Genes: NODE_4_length_220726_cov_371.739609_109329_111899
   KEGG R04065; MetaNetX MNXR95745

14. 3alpha,7alpha-Dihydroxy-5beta-cholestan-26-al:NAD+ oxidoreductase, EC 1.2.1.3, 1.1.1.70
   H2O + NAD + 3alpha,7alpha-Dihydroxy-5beta-cholestan-26-al <=> 2 H+ + NADH + 3alpha,7alpha-Dihydroxy-5beta-cholestanate  (cytosol)
   Genes: NODE_4_length_220726_cov_371.739609_109329_111899
   KEGG R04506; MetaNetX MNXR108934

15. 3,4-Dihydroxymandelaldehyde:NAD+ oxidoreductase, EC 1.2.1.3, 1.1.1.70
   H2O + NAD + 3,4-Dihydroxymandelaldehyde <=> 2 H+ + NADH + Dihydroxymandelic acid  (cytosol)
   Genes: NODE_4_length_220726_cov_371.739609_109329_111899
   KEGG R04882; MetaNetX MNXR109188

16. 3-Methoxy-4-hydroxyphenylglycolaldehyde:NAD+ oxidoreductase, EC 1.2.1.3, 1.1.1.70
   H2O + NAD + 3-Methoxy-4-hydroxyphenylglycolaldehyde <=> 2 H+ + NADH + Vanillylmandelic acid  (cytosol)
   Genes: NODE_4_length_220726_cov_371.739609_109329_111899
   KEGG R04891; MetaNetX MNXR109196

17. 5-Hydroxyindoleacetaldehyde:NAD+ oxidoreductase, EC 1.2.1.3, 1.1.1.70
   H2O + NAD + 5-Hydroxyindoleacetaldehyde <=> 2 H+ + NADH + 5-Hydroxyindoleacetate  (cytosol)
   Genes: NODE_4_length_220726_cov_371.739609_109329_111899
   KEGG R04903; MetaNetX MNXR109205

18. N4-Acetylaminobutanal:NAD+ oxidoreductase, EC 1.2.1.3, 1.1.1.70
   H2O + NAD + N4-Acetylaminobutanal <=> 2 H+ + NADH + 4-Acetamidobutanoate  (cytosol)
   Genes: NODE_4_length_220726_cov_371.739609_109329_111899
   KEGG R05050; MetaNetX MNXR101805

19. Chloroacetaldehyde:NAD+ oxidoreductase, EC 1.2.1.3, 1.1.1.70
   H2O + NAD + 2-Chloroethanal <=> 2 H+ + NADH + Chloroacetic acid  (cytosol)
   Genes: NODE_4_length_220726_cov_371.739609_109329_111899
   KEGG R05286; MetaNetX MNXR109457

20. Aldehyde:NAD+ oxidoreductase, EC 1.2.1.3, 1.1.1.70
   H2O + NAD + Perillaldehyde <=> 2 H+ + NADH + Perillic acid  (cytosol)
   Genes: NODE_4_length_220726_cov_371.739609_109329_111899
   KEGG R06366; MetaNetX MNXR110183

21. 1-octanal dehydrogenase (NAD+), EC 1.2.1.3, 1.1.1.70
   H2O + NAD + octanal <=> 2 H+ + NADH + octanoate  (cytosol)
   Genes: NODE_4_length_220726_cov_371.739609_109329_111899
   MetaNetX MNXR95760

22. fatty aldehyde dehydrogenase, EC 1.2.1.3, 1.1.1.70
   H2O + NAD + 1-Octanal <=> 2 H+ + NADH + octanoate  (cytosol)
   Genes: NODE_4_length_220726_cov_371.739609_109329_111899

23. aldehyde dehydrogenase, putative / antiquitin, putative, EC 1.2.1.3, 1.1.1.70
   H2O + NADP + Acetaldehyde => 2 H+ + NADPH + Acetate  (cytosol)
   Genes: NODE_4_length_220726_cov_371.739609_109329_111899

24. 3-Butyn-1-al:NAD+ oxidoreductase, EC 1.2.1.3, 1.1.1.70
   H2O + NAD + 3-Butyn-1-al <=> 2 H+ + NADH + 3-Butynoate  (cytosol)
   Genes: NODE_4_length_220726_cov_371.739609_109329_111899

25. ALDEHYDE DEHYDROGENASE, EC 1.2.1.3, 1.1.1.70
   H2O + NAD + 2-Oxopropanal => Pyruvate + 2 H+ + NADH  (cytosol)
   Genes: NODE_4_length_220726_cov_371.739609_109329_111899